AGORA2 Salmonella enterica subsp enterica serovar Enteritidis str CDC 2010K 1580: Purine catabolism
Organism: Salmonella enterica subsp enterica serovar Enteritidis str CDC 2010K 1580
13 reactions and 12 genes.

1. 5aizc decarboxylase (5AIZCDC), EC 4.1.1.21
   5-amino-1-(5-phospho-D-ribosyl)imidazole-4-carboxylate + proton => 5-amino-1-(5-phospho-D-ribosyl)imidazole + Carbon dioxide  (cytosol)
   Genes: (SEEE1580_RS29765 and SEEE1580_RS29760) or SEEE1580_RS29760 or SEEE1580_RS29765

2. Adenosine Deaminase (ADA), EC 3.5.4.4
   Adenosine + Water + proton => Inosine + Ammonium  (cytosol)
   Genes: SEEE1580_RS33735

3. Purine-Nucleoside Phosphorylase (Inosine) (PUNP5), EC 2.4.2.1, 2.4.2.15
   Inosine + hydrogenphosphate <=> Hypoxanthine + alpha-D-Ribose 1-phosphate  (cytosol)
   Genes: SEEE1580_RS30830 or SEEE1580_RS41920

4. Purine-Nucleoside Phosphorylase (Deoxyinosine) (PUNP6), EC 2.4.2.1, 2.4.2.4
   Deoxyinosine + hydrogenphosphate <=> 2-Deoxy-D-ribose 1-phosphate + Hypoxanthine  (cytosol)
   Genes: SEEE1580_RS30830 or SEEE1580_RS41920

5. Purine-Nucleoside Phosphorylase (Deoxyadenosine) (PUNP2), EC 2.4.2.1
   2-deoxyadenosine + hydrogenphosphate <=> 2-Deoxy-D-ribose 1-phosphate + Adenine  (cytosol)
   Genes: SEEE1580_RS30830 or SEEE1580_RS41920

6. Purine-Nucleoside Phosphorylase (Deoxyguanosine) (PUNP4), EC 2.4.2.1, 2.4.2.4
   Deoxyguanosine + hydrogenphosphate <=> 2-Deoxy-D-ribose 1-phosphate + Guanine  (cytosol)
   Genes: SEEE1580_RS30830 or SEEE1580_RS41920

7. Purine-Nucleoside Phosphorylase (Guanosine) (PUNP3), EC 2.4.2.1, 2.4.2.15
   Guanosine + hydrogenphosphate <=> Guanine + alpha-D-Ribose 1-phosphate  (cytosol)
   Genes: SEEE1580_RS30830 or SEEE1580_RS41920

8. adenosine hydrolase (ADNUC), EC 3.2.2.8
   Adenosine + Water => Adenine + D-ribose  (cytosol)
   Genes: SEEE1580_RS31215

9. allantoinase (ALLTN), EC 3.5.2.5
   Allantoin + Water => allantoate + proton  (cytosol)
   Genes: SEEE1580_RS29710

10. 5-Nucleotidase (IMP) (NTD11), EC 3.1.3.5, 3.1.3.99
   Water + IMP => Inosine + hydrogenphosphate  (cytosol)
   Genes: SEEE1580_RS31120 or SEEE1580_RS24660

11. ureidoglycolate dehydrogenase (URDGLYCD), EC 1.1.1.154
   Nicotinamide adenine dinucleotide + (-)-Ureidoglycolate => proton + Nicotinamide adenine dinucleotide - reduced + Oxalureate  (cytosol)
   Genes: SEEE1580_RS29735

12. (S)-urdglyc[c]:nad[c]P+ oxidoreductase (URDGLYCR), EC 1.1.1.154
   Nicotinamide adenine dinucleotide phosphate + (-)-Ureidoglycolate <=> proton + Nicotinamide adenine dinucleotide phosphate - reduced + Oxalureate  (cytosol)
   Genes: SEEE1580_RS29735

13. xanthine phosphoribosyltransferase (XPPT), EC 2.4.2.22, 2.4.2.8
   5-Phospho-alpha-D-ribose 1-diphosphate + Xanthine => Diphosphate + Xanthosine 5-phosphate  (cytosol)
   Genes: SEEE1580_RS26755 or SEEE1580_RS28695